One subsystem of AGORA2 Enterococcus faecalis CH136, a genome-scale metabolic model of Enterococcus faecalis CH136, version 2.01: 9 reactions and 6 genes.

- H2O + 1D-myo-inositol 1-phosphate(2-) → myo-inositol + phosphate in the cytosol. Myo-Inositol 1-Phosphatase (EC 3.1.3.25), encoded by UME_RS15280.
- myo-inositol + NAD+ → 2-Inosose + H+ + NADH in the cytosol. inositol 2 dehydrogenase (EC 1.1.1.18), encoded by UME_RS14540.
- 2-Inosose → D-2,3-Diketo 4-deoxy-epi-inositol + H2O in the cytosol. 2-Inosose dehydratase (EC 4.2.1.44), encoded by UME_RS14535.
- D-2,3-Diketo 4-deoxy-epi-inositol + H2O → 2-deoxy-5-keto-D-gluconic acid + H+ in the cytosol. D-2,3-Diketo 4-deoxy-epi-inositol dehydratase (EC 3.7.1), encoded by UME_RS14560.
- 5-Deoxy glucuronic acid ⇌ 2-deoxy-5-keto-D-gluconic acid in the cytosol. 5-deoxy-glucuronate isomerase (EC 5.3.1.-) (EC 5.3.1.30), encoded by UME_RS14555.
- ATP + 2-deoxy-5-keto-D-gluconic acid → ADP + 6-phosphonato-5-dehydro-2-deoxy-D-gluconate(3-) + H+ in the cytosol. 2-Deoxy-5-Keto-D-gluconate kinase (EC 2.7.1.92), encoded by UME_RS14565 and UME_RS14555.
- D-2,3-Diketo 4-deoxy-epi-inositol + H2O → 5-Deoxy glucuronic acid + H+ in the cytosol. D-2,3-Dikety 4-deoxy-epi-inisitol dehydratase (EC 3.7.1.22), encoded by UME_RS14560.
- H2O + 1D-myo-inositol 3-phosphate(2-) → myo-inositol + phosphate in the cytosol. Myo-Inositol 3-Phosphatase (EC 3.1.3.25), encoded by UME_RS15280.
- H2O + 1D-myo-inositol 4-phosphate(2-) → myo-inositol + phosphate in the cytosol. Myo-Inositol 4-Phosphatase (EC 3.1.3.25), encoded by UME_RS15280.

Subsystem: Inositol phosphate metabolism